Fructose and mannose metabolism in Saccharomyces cerevisiae S288C
Subsystem of 160422_test (tlawrence3/Tasmanian-Devil), a genome-scale metabolic model of Saccharomyces cerevisiae S288C. It holds 5 reactions and 6 genes.
The model file names no subsystems; reactions are grouped by the subsystem or pathway that their identifiers have in BiGG, VMH, KEGG or MetaCyc, so a group may be only a fragment of its pathway.

- GTP + H + D Mannose 1 phosphate → GDP D mannose + Diphosphate in the cytosol. Mannose 1 phosphate guanylyltransferase (EC 2.7.7.13), encoded by PSA1 [YDL055C].
- D_Glucose + H + Nicotinamide adenine dinucleotide phosphate reduced → NADP+ + D_Sorbitol in the cytosol. D sorbitol reductase (EC 1.1.1.19, 1.1.1.2, 1.1.1.21), encoded by GRE3 [YHR104W].
- NAD+ + D_Sorbitol → D_Fructose + H + Nicotinamide adenine dinucleotide reduced in the cytosol. D sorbitol dehydrogenase  D fructose producing (EC 1.1.1.14, 1.1.1.15), encoded by SOR1 [YJR159W].
- D Fructose 2 6 bisphosphate + H2O → D Fructose 6 phosphate + Phosphate in the cytosol. Fructose 2 6 bisphosphate 2 phosphatase (EC 3.1.3.46), encoded by FBP26 [YJL155C].
- ATP + D Fructose 6 phosphate → ADP + D Fructose 2 6 bisphosphate + H in the cytosol. 6 phosphofructo 2 kinase (EC 2.7.1.105), encoded by PFK26 [YIL107C] or PFK27 [YOL136C].

Genes: FBP26, PSA1, PFK26, PFK27, SOR1, GRE3